Generated by homology with MetaCyc database (JunGeng/Microbiota-D3): UDP-N-acetylmuramoyl-pentapeptide biosynthesis I (meso-diaminopimelate containing)
Organism: Haemophilus parainfluenzae ATCC 33392
8 reactions and 8 genes.

1. glutamate racemase, EC 5.1.1.3
   L-glutamate <=> D-glutamate  (system)
   Genes: murI

2. UDP-N-acetylmuramoylalanine--D-glutamate ligase;UDP-N-acetylmuramoyl-L-alaninemdashD-glutamate ligase, EC 6.3.2.9
   ATP + UDP-N-acetyl-alpha-D-muramoyl-L-alanine + D-glutamate => ADP + H+ + phosphate + UDP-N-acetyl-alpha-D-muramoyl-L-alanyl-D-glutamate  (system)
   Genes: murD

3. UDP-N-acetylmuramoyl-L-alanyl-D-glutamatemdash2,6-diaminopimelate ligase;UDP-N-acetylmuramoyl-L-alanyl-D-glutamate--2,6-diaminopimelate ligase, EC 6.3.2.13
   ATP + meso-diaminopimelate + UDP-N-acetyl-alpha-D-muramoyl-L-alanyl-D-glutamate => ADP + H+ + phosphate + UDP-N-acetyl-alpha-D-muramoyl-L-alanyl-gamma-D-glutamyl-meso-2,6-diaminopimelate  (system)
   Genes: murE

4. D-alanyl-D-alanine-adding enzyme;UDP-N-acetylmuramoyl-tripeptide--D-alanyl-D-alanine ligase, EC 6.3.2.10
   ATP + D-alanyl-D-alanine + UDP-N-acetyl-alpha-D-muramoyl-L-alanyl-gamma-D-glutamyl-meso-2,6-diaminopimelate => ADP + UDP-N-acetyl-alpha-D-muramoyl-L-alanyl-gamma-D-glutamyl-meso-2,6-diaminopimeloyl-D-alanyl-D-alanine + H+ + phosphate  (system)
   Genes: murF

5. D-alanine-D-alanine ligase;D-alaninemdashD-alanine ligase;D-alanine--D-alanine ligase;D-alanine:D-alanine ligase, EC 6.3.2.4
   ATP + 2 D-alanine => ADP + D-alanyl-D-alanine + H+ + phosphate  (system)
   Genes: I6H57_RS05865

6. UDP-N-acetylglucosamine 1-carboxyvinyltransferase;UDP-N-acetylglucosamine enolpyruvyl transferase, EC 2.5.1.7
   phosphoenolpyruvate + UDP-N-acetyl-alpha-D-glucosamine => phosphate + UDP-N-acetyl-alpha-D-glucosamine-enolpyruvate  (system)
   Genes: murA

7. UDP-N-acetylenolpyruvylglucosamine reductase;UDP-N-acetylenolpyruvoylglucosamine reductase, EC 1.3.1.98
   NADPH + H+ + UDP-N-acetyl-alpha-D-glucosamine-enolpyruvate => NADP+ + UDP-N-acetyl-alpha-D-muramate  (system)
   Genes: murB

8. UDP-N-acetylmuramatemdashL-alanine ligase;UDP-N-acetylmuramate--L-alanine ligase;UDP-N-acetylmuramoyl--L-alanine ligase, EC 6.3.2.8
   ATP + L-alanine + UDP-N-acetyl-alpha-D-muramate => ADP + UDP-N-acetyl-alpha-D-muramoyl-L-alanine + H+ + phosphate  (system)
   Genes: murC